One subsystem of AGORA2 Citrobacter sp A1, a genome-scale metabolic model of Citrobacter sp A1, version 2.01: 23 reactions and 24 genes.

reaction | equation | compartment | EC | gene rule | PMID
3-hydroxycinnamate hydroxylase | 3-hydroxycinnamic acid + H+ + NADH + O2 -> 2,3-dihydroxicinnamic acid + H2O + NAD+ | cytosol | 1.14.13.- | WYG_RS18200 | -
3-(3-hydroxy-phenyl)propionate hydroxylase | 3-(3-hydroxy-phenyl)propionate + H+ + NADH + O2 -> 3-(2,3-Dihydroxyphenyl)propanoate + H2O + NAD+ | cytosol | 1.14.13.- | WYG_RS18200 | -
Cinnamate dioxygenase | trans-Cinnamate + H+ + NADH + O2 -> cis-3-(3-carboxyethenyl)-3,5-cyclohexadiene-1,2-diol + NAD+ | cytosol | 1.14.12.19, 1.14.12.- | WYG_RS23485 or WYG_RS23490 | -
2,3-dihydroxycinnamate dehydrogenase | cis-3-(3-carboxyethenyl)-3,5-cyclohexadiene-1,2-diol + NAD+ -> 2,3-dihydroxicinnamic acid + H+ + NADH | cytosol | 1.3.1.87 | WYG_RS23500 | -
3-deoxy-D-arabino-heptulosonate 7-phosphate synthetase | D-Erythrose 4-phosphate + H2O + Phosphoenolpyruvate -> 2-Dehydro-3-deoxy-D-arabino-heptonate 7-phosphate + phosphate | cytosol | 4.1.2.15 | unknown genes and (WYG_RS05175 or WYG_RS02035 or WYG_RS21805) | -
3-dehydroquinate synthase | 2-Dehydro-3-deoxy-D-arabino-heptonate 7-phosphate -> 3-Dehydroquinate + phosphate | cytosol | 4.2.3.4 | WYG_RS15390 | -
3-dehydroquinate dehydratase, irreversible | 3-Dehydroquinate -> 3-Dehydroshikimate + H2O | cytosol | 4.2.1.10 | WYG_RS05160 | -
shikimate dehydrogenase | 3-Dehydroshikimate + H+ + NADPH <-> NADP+ + Shikimate | cytosol | 1.1.1.25 | WYG_RS00550 or WYG_RS03195 | -
shikimate kinase | ATP + Shikimate -> ADP + H+ + Shikimate 5-phosphate | cytosol | 2.7.1.71 | WYG_RS15385 or WYG_RS18375 | -
3-phosphoshikimate 1-carboxyvinyltransferase | Phosphoenolpyruvate + Shikimate 5-phosphate <-> 5-O-(1-Carboxyvinyl)-3-phosphoshikimate + phosphate | cytosol | 2.5.1.19 | WYG_RS21115 | -
chorismate synthase | 5-O-(1-Carboxyvinyl)-3-phosphoshikimate -> chorismate + phosphate | cytosol | 4.2.3.5 | WYG_RS07415 | -
chorismate mutase | chorismate -> Prephenate | cytosol | 5.4.99.5 | - | -
L-arogenate:2-oxoglutarate aminotransferase | L-Arogenate + Oxaloacetate <-> L-aspartate + Prephenate | cytosol | 2.6.1.57 | WYG_RS03430 | -
prephenate dehydratase | H+ + Prephenate -> CO2 + H2O + keto-phenylpyruvate | cytosol | 4.2.1.51 | WYG_RS02025 | -
Phenylalanine Transaminase | 2-Oxoglutarate + L-phenylalanine <-> L-glutamate + keto-phenylpyruvate | cytosol | 2.6.1.1, 2.6.1.42, 2.6.1.5, 2.6.1.57, 2.6.1.58, 2.6.1.9 | WYG_RS03430 or (unknown gene and WYG_RS01495) | -
2-hydroxy-6-ketonona-2,4-dienedioic acid hydrolase | H2O + 2-Hydroxy-6-oxonona-2,4-diene-1,9-dioate -> H+ + 2-Oxopent-4-enoate + Succinate | cytosol | 3.7.1.- | WYG_RS18210 | -
2-oxopent-4-enoate hydratase | H2O + 2-Oxopent-4-enoate -> 4-Hydroxy-2-oxopentanoate | cytosol | 4.2.1.80 | WYG_RS18215 | -
4-hydroxy-2-oxopentanoate aldolase | 4-Hydroxy-2-oxopentanoate -> Acetaldehyde + Pyruvate | cytosol | 4.1.3.39 | WYG_RS18225 | -
2-hydroxy-6-ketononotrienedioate hydrolase | H2O + 2-hydroxy-6-ketononatrienedioate -> Fumarate + H+ + 2-Oxopent-4-enoate | cytosol | 3.7.1.14 | WYG_RS18210 | -
Melilotate 3-monooxygenase | H+ + Melilotate + NADH + O2 -> 3-(2,3-Dihydroxyphenyl)propanoate + H2O + NAD+ | cytosol | 1.14.13.4 | WYG_RS18200 | -
Phenylacetate Coenzyme A Ligase | ATP + CoA + phenylacetate -> AMP + phenylacetyl-CoA(4-) + Diphosphate | cytosol | 6.2.1.30 | WYG_RS20115 | -
Phenylpropanoate Dioxygenase | H+ + NADH + O2 + Phenylpropanoate -> cis-3-(3-carboxyethyl)-3,5-cyclohexadiene-1,2-diol + NAD+ | cytosol | 1.14.12.19 | WYG_RS23485 or WYG_RS23490 or (WYG_RS23495 and WYG_RS23505) | -
2,3-dihydroxyphenylpropionate dehydrogenase | cis-3-(3-carboxyethyl)-3,5-cyclohexadiene-1,2-diol + NAD+ -> 3-(2,3-Dihydroxyphenyl)propanoate + H+ + NADH | cytosol | 1.3.1.87 | WYG_RS23500 | -

Genes: WYG_RS18200, WYG_RS07415, WYG_RS23485, WYG_RS23490, WYG_RS05175, WYG_RS02035, WYG_RS21805, WYG_RS23500, WYG_RS15390, WYG_RS05160, WYG_RS18210, WYG_RS18225, WYG_RS03430, WYG_RS18215, WYG_RS20115, WYG_RS01495, WYG_RS02025, WYG_RS23495, WYG_RS23505, WYG_RS21115, WYG_RS00550, WYG_RS03195, WYG_RS15385, WYG_RS18375

Subsystem: Phenylalanine metabolism